L-aspartate degradation I in an organism or community that the file does not name
Subsystem of ecoli_k12_genome (kshitijtandon/fisabio-gapseq-workshop), a genome-scale metabolic model of an organism or community that the file does not name. It holds 7 reactions and 2 genes.

1. L-Aspartate:2-oxoglutarate aminotransferase (rxn00260_c0), EC 2.6.1.1
   2-Oxoglutarate + L-Aspartate <-> L-Glutamate + Oxaloacetate  (cytosol)
   Genes: NP_415448.1 or NP_418478.1

2. L-Phenylalanine:2-oxoglutarate aminotransferase (rxn00493_c0), EC 2.6.1.1, 2.6.1.57, 2.6.1.27
   2-Oxoglutarate + L-Phenylalanine <-> L-Glutamate + Phenylpyruvate  (cytosol)
   Genes: NP_415448.1 or NP_418478.1

3. L-Tyrosine:2-oxoglutarate aminotransferase (rxn00527_c0), EC 2.6.1.1
   2-Oxoglutarate + L-Tyrosine <-> L-Glutamate + p-hydroxyphenylpyruvate  (cytosol)
   Genes: NP_415448.1 or NP_418478.1

4. L-Cysteine:2-oxoglutarate aminotransferase (rxn00647_c0), EC 2.6.1.3
   2-Oxoglutarate + L-Cysteine <-> L-Glutamate + Mercaptopyruvate  (cytosol)
   Genes: NP_415448.1 or NP_418478.1

5. L-Cysteate:2-oxoglutarate aminotransferase (rxn01757_c0), EC 2.6.1.1
   2-Oxoglutarate + L-Cysteate <-> L-Glutamate + 3-Sulfopyruvate  (cytosol)
   Genes: NP_415448.1 or NP_418478.1

6. 3-Sulfino-L-alanine:2-oxoglutarate aminotransferase (rxn01906_c0), EC 2.6.1.1
   2-Oxoglutarate + 3-Sulfinoalanine <-> L-Glutamate + 3-Sulfinopyruvate  (cytosol)
   Genes: NP_415448.1 or NP_418478.1

7. L-erythro-4-Hydroxyglutamate:2-oxoglutarate aminotransferase (rxn15507_c0), EC 2.6.1.1
   2-Oxoglutarate + (2S,4R)-2-amino-4-hydroxypentanedioate <-> L-Glutamate + (2R)-2-hydroxy-4-oxopentanedioate  (cytosol)
   Genes: NP_415448.1 or NP_418478.1